Pathway: Valine, leucine and isoleucine biosynthesis - Sphingobium sp. AntQ-1
KEGG pathway spag00290
Organism: Sphingobium sp. AntQ-1 (Prokaryotes > Bacteria > Alphaproteobacteria > Sphingobium)
Derived from the reference map by orthology, which does not show that the pathway is active here.
Only part of this genome's gene assignments is listed here.
Class: Metabolism > Amino acid metabolism

## Valine/isoleucine biosynthesis, pyruvate => valine / 2-oxobutanoate => isoleucine (module M00019, complete in this genome)
1. Pyruvate => (S)-2-Acetolactate. (S)-2-Acetolactate + CO2 <=> 2 Pyruvate (R00226, EC 2.2.1.6). Catalysed by acetolactate synthase I/II/III large subunit: ilvI (sphantq_00286); acetolactate synthase I/III small subunit: ilvH (sphantq_00288).
2. (S)-2-Acetolactate <=> 3-Hydroxy-3-methyl-2-oxobutanoic acid (R05071, EC 1.1.1.86). Catalysed by ketol-acid reductoisomerase: ilvC (sphantq_00289).
3. 3-Hydroxy-3-methyl-2-oxobutanoic acid <=> (R)-2,3-Dihydroxy-3-methylbutanoate. (R)-2,3-Dihydroxy-3-methylbutanoate + NADP+ <=> 3-Hydroxy-3-methyl-2-oxobutanoic acid + NADPH + H+ (R04440, EC 1.1.1.86). Catalysed by ketol-acid reductoisomerase: ilvC.
* Alternative to steps 2-3: (S)-2-Acetolactate => (R)-2,3-Dihydroxy-3-methylbutanoate. (R)-2,3-Dihydroxy-3-methylbutanoate + NADP+ <=> (S)-2-Acetolactate + NADPH + H+ (R04439, EC 1.1.1.86). Catalysed by ketol-acid reductoisomerase: ilvC.
4. (R)-2,3-Dihydroxy-3-methylbutanoate => 3-Methyl-2-oxobutanoic acid. (R)-2,3-Dihydroxy-3-methylbutanoate <=> 3-Methyl-2-oxobutanoic acid + H2O (R04441, EC 4.2.1.9). Catalysed by dihydroxy-acid dehydratase: ilvD (sphantq_01149).
5. 3-Methyl-2-oxobutanoic acid => L-Valine. L-Valine + 2-Oxoglutarate <=> 3-Methyl-2-oxobutanoic acid + L-Glutamate (R01214, EC 2.6.1.42). Catalysed by branched-chain amino acid aminotransferase: ilvE (sphantq_01649).
6. New starting compound: 2-Oxobutanoate => (S)-2-Aceto-2-hydroxybutanoate. Pyruvate + 2-Oxobutanoate <=> (S)-2-Aceto-2-hydroxybutanoate + CO2 (R08648, EC 2.2.1.6). Catalysed by acetolactate synthase I/II/III large subunit: ilvI; acetolactate synthase I/III small subunit: ilvH.
7. (S)-2-Aceto-2-hydroxybutanoate <=> (R)-3-Hydroxy-3-methyl-2-oxopentanoate (R05069, EC 1.1.1.86). Catalysed by ketol-acid reductoisomerase: ilvC.
8. (R)-3-Hydroxy-3-methyl-2-oxopentanoate <=> (R)-2,3-Dihydroxy-3-methylpentanoate. (R)-2,3-Dihydroxy-3-methylpentanoate + NADP+ <=> (R)-3-Hydroxy-3-methyl-2-oxopentanoate + NADPH + H+ (R05068, EC 1.1.1.86). Catalysed by ketol-acid reductoisomerase: ilvC.
9. (R)-2,3-Dihydroxy-3-methylpentanoate => (S)-3-Methyl-2-oxopentanoic acid. (R)-2,3-Dihydroxy-3-methylpentanoate <=> (S)-3-Methyl-2-oxopentanoic acid + H2O (R05070, EC 4.2.1.9). Catalysed by dihydroxy-acid dehydratase: ilvD.
10. (S)-3-Methyl-2-oxopentanoic acid => L-Isoleucine. L-Isoleucine + 2-Oxoglutarate <=> (S)-3-Methyl-2-oxopentanoic acid + L-Glutamate (R02199, EC 2.6.1.42). Catalysed by branched-chain amino acid aminotransferase: ilvE.

## Leucine biosynthesis, 2-oxoisovalerate => 2-oxoisocaproate (module M00432, complete in this genome)
1. 3-Methyl-2-oxobutanoic acid + Acetyl-CoA => alpha-Isopropylmalate. alpha-Isopropylmalate + CoA <=> Acetyl-CoA + 3-Methyl-2-oxobutanoic acid + H2O (R01213, EC 2.3.3.13). Catalysed by 2-isopropylmalate synthase: leuA (sphantq_00292).
2. alpha-Isopropylmalate <=> (2R,3S)-3-Isopropylmalate. alpha-Isopropylmalate <=> 2-Isopropylmaleate + H2O (R03968, EC 4.2.1.33). Catalysed by 3-isopropylmalate/(R)-2-methylmalate dehydratase large subunit: leuC_1 (sphantq_01232), leuC_2 (sphantq_04745); 3-isopropylmalate/(R)-2-methylmalate dehydratase small subunit: leuD1_1 (sphantq_01230), leuD1_2 (sphantq_04744). Then: (2R,3S)-3-Isopropylmalate <=> 2-Isopropylmaleate + H2O (R04001, EC 4.2.1.33). Catalysed by 3-isopropylmalate/(R)-2-methylmalate dehydratase large subunit: leuC_1, leuC_2; 3-isopropylmalate/(R)-2-methylmalate dehydratase small subunit: leuD1_1, leuD1_2.
3. (2R,3S)-3-Isopropylmalate => 4-Methyl-2-oxopentanoate. (2R,3S)-3-Isopropylmalate + NAD+ <=> (2S)-2-Isopropyl-3-oxosuccinate + NADH + H+ (R04426, EC 1.1.1.85). Catalysed by 3-isopropylmalate dehydrogenase: leuB (sphantq_03693). Then: 4-Methyl-2-oxopentanoate + CO2 <=> (2S)-2-Isopropyl-3-oxosuccinate (R01652). Non-enzymatic.

## Isoleucine biosynthesis, pyruvate => 2-oxobutanoate (module M00535, partly present)
1. Pyruvate => (R)-2-Methylmalate. Reaction R07399.
2. (R)-2-Methylmalate => 2-Methylmaleate. (R)-2-Methylmalate <=> 2-Methylmaleate + H2O (R03896, EC 4.2.1.35). Catalysed by 3-isopropylmalate/(R)-2-methylmalate dehydratase large subunit: leuC_1, leuC_2; 3-isopropylmalate/(R)-2-methylmalate dehydratase small subunit: leuD1_1, leuD1_2.
3. 2-Methylmaleate => D-erythro-3-Methylmalate. 2-Methylmaleate + H2O <=> D-erythro-3-Methylmalate (R03898, EC 4.2.1.35). Catalysed by 3-isopropylmalate/(R)-2-methylmalate dehydratase large subunit: leuC_1, leuC_2; 3-isopropylmalate/(R)-2-methylmalate dehydratase small subunit: leuD1_1, leuD1_2.
4. D-erythro-3-Methylmalate => 2-Oxobutanoate. 2-Oxobutanoate + CO2 + NADH + H+ <=> D-erythro-3-Methylmalate + NAD+ (R00994, EC 1.1.1.85). Catalysed by 3-isopropylmalate dehydrogenase: leuB.

## Further reactions
* L-Threonine => 2-Oxobutanoate. L-Threonine <=> 2-Oxobutanoate + Ammonia (R00996, EC 4.3.1.19). Catalysed by threonine dehydratase: tdcB_1 (sphantq_00795), thadh (sphantq_00973), tdcB_2 (sphantq_03691).
* L-Leucine <=> 4-Methyl-2-oxopentanoate. L-Leucine + 2-Oxoglutarate <=> 4-Methyl-2-oxopentanoate + L-Glutamate (R01090, EC 2.6.1.42). Catalysed by branched-chain amino acid aminotransferase: ilvE.

## Modules complete in this genome
* Valine/isoleucine biosynthesis, pyruvate => valine / 2-oxobutanoate => isoleucine (M00019)
* Isoleucine biosynthesis, threonine => 2-oxobutanoate => isoleucine (M00570)
* Leucine biosynthesis, 2-oxoisovalerate => 2-oxoisocaproate (M00432)
